Path2Models BMID000000141513: Phenylalanine, tyrosine and tryptophan biosynthesis
Organism: Thermomonospora curvata (strain ATCC 19995 / DSM 43183 / JCM 3096 / NCIMB 10081)
30 reactions and 46 genes.
The model assigns no subsystems; reactions are grouped by the KEGG pathway of their KEGG reaction, so a group may be only a fragment of its pathway. Arrows are two-way because the pipeline did not curate directions.

- H2O + D-glyceraldehyde 3-phosphate + L-tryptophan zwitterion <=> L-serine + (1S,2R)-1-C-(indol-3-yl)glycerol 3-phosphate(2-) in the intracellular. L-serine hydro-lyase [adding 1-C-(indol-3-yl)glycerol 3-phosphate; L-tryptophan and glyceraldehyde-3-phosphate-forming] (EC 4.2.1.20), encoded by Tcur_1671 or Tcur_2873 or Tcur_2874 or MetaCyc_GHHD_2928_MONOMER or MetaCyc_GHHD_1704_MONOMER. KEGG R02722.
- indole + D-glyceraldehyde 3-phosphate <=> (1S,2R)-1-C-(indol-3-yl)glycerol 3-phosphate(2-) in the intracellular. (1S,2R)-1-C-(indol-3-yl)glycerol 3-phosphate D-glyceraldehyde-3-phosphate-lyase (EC 4.1.2.8, 4.2.1.20), encoded by Tcur_2873 or MetaCyc_GHHD_2927_MONOMER or MetaCyc_GHHD_2928_MONOMER or MetaCyc_GHHD_1704_MONOMER. KEGG R02340.
- H(+) + 1-(2-carboxylatophenylamino)-1-deoxy-D-ribulose 5-phosphate(3-) <=> CO(2) + H2O + (1S,2R)-1-C-(indol-3-yl)glycerol 3-phosphate(2-) in the intracellular. 1-(2-Carboxyphenylamino)-1-deoxy-D-ribulose-5-phosphate carboxy-lyase(cyclizing) (EC 4.1.1.48), encoded by Tcur_2875 or MetaCyc_GHHD_2929_MONOMER. KEGG R03508.
- H(+) + prephenate <=> CO(2) + H2O + keto-phenylpyruvate in the intracellular. prephenate hydro-lyase (decarboxylating; phenylpyruvate-forming) (EC 1.3.1.12, 4.2.1.51, 4.2.1.91), encoded by Tcur_0121 or MetaCyc_GHHD_124_MONOMER. KEGG R01373.
- H(+) + L-arogenate(1-) <=> CO(2) + H2O + L-phenylalanine in the intracellular. L-arogenate hydro-lyase (decarboxylating; L-phenylalanine-forming) (EC 4.2.1.51, 4.2.1.91), encoded by Tcur_0121. KEGG R00691.
- prephenate + NAD(+) <=> NADH(2-) + CO(2) + 3-(4-hydroxyphenyl)pyruvate in the intracellular. Prephenate:NAD+ oxidoreductase(decarboxylating) (EC 1.3.1.12, 1.3.1.43, 1.3.1.52), encoded by Tcur_2828 or MetaCyc_GHHD_2881_MONOMER. KEGG R01728.
- 2-oxoglutarate + L-tyrosine zwitterion <=> 3-(4-hydroxyphenyl)pyruvate + L-glutamate in the intracellular. L-tyrosine:2-oxoglutarate aminotransferase (EC 2.6.1.1, 2.6.1.5, 2.6.1.57, 2.6.1.9), encoded by Tcur_2617 or Tcur_0190 or Tcur_1321 or Tcur_2896 or MetaCyc_GHHD_5051_MONOMER. KEGG R00734.
- CO(2) + 3-(4-hydroxyphenyl)pyruvate + NADPH <=> NADP(+) + prephenate in the intracellular. Prephenate:NADP+ oxidoreductase(decarboxylating) (EC 1.3.1.13, 1.3.1.43), encoded by Tcur_2828 or MetaCyc_GHHD_2881_MONOMER. KEGG R01730.
- H(+) + NADPH + 3-Dehydroshikimate <=> NADP(+) + shikimate in the intracellular. Shikimate:NADP+ 3-oxidoreductase (EC 1.1.1.25, 1.1.1.282), encoded by Tcur_2138 or MetaCyc_GHHD_2182_MONOMER. KEGG R02413.
- H(+) + 3-phosphoshikimate + ADP <=> ATP + shikimate in the intracellular. ATP:shikimate 3-phosphotransferase (EC 2.7.1.71), encoded by Tcur_2952 or MetaCyc_GHHD_3006_MONOMER. KEGG R02412.
- 3-Dehydroshikimate + pyrroloquinoline quinol(3-) <=> pyrroloquinoline quinone + shikimate in the intracellular. Shikimate:pyrroloquinoline-quinone 3-oxidoreductase (EC 1.1.5.8, 1.1.99.25), encoded by Tcur_2138. KEGG R02415.
- H(+) + NADH(2-) + 3-Dehydroshikimate <=> shikimate + NAD(+) in the intracellular. shikimate:NAD+ 3-oxidoreductase (EC 1.1.1.-, 1.1.1.25, 1.1.1.282), encoded by Tcur_2138. KEGG R06847.
- H2O + NAD(+) + L-phenylalanine <=> H(+) + NADH(2-) + NH4(+) + keto-phenylpyruvate in the intracellular. L-phenylalanine:NAD+ oxidoreductase (deaminating) (EC 1.4.1.20, 1.4.1.9), encoded by Tcur_0190 or Tcur_1321 or Tcur_2617 or Tcur_2896. KEGG R00688.
- H(+) + anthranilate + H2O + pyruvate <=> NH4(+) + chorismate(2-) in the intracellular. chorismate pyruvate-lyase (amino-accepting; anthranilate-forming) (EC 4.1.3.27), encoded by Tcur_2476. KEGG R00985.
- chorismate(2-) + phosphate <=> 5-O-(1-carboxylatovinyl)-3-phosphonatoshikimate in the intracellular. 5-O-(1-Carboxyvinyl)-3-phosphoshikimate phosphate-lyase (chorismate-forming) (EC 4.2.3.5), encoded by Tcur_2953 or MetaCyc_GHHD_3007_MONOMER. KEGG R01714.
- 3-phosphoshikimate + phosphoenolpyruvate <=> 5-O-(1-carboxylatovinyl)-3-phosphonatoshikimate + phosphate in the intracellular. Phosphoenolpyruvate:3-phosphoshikimate 5-O-(1-carboxyvinyl)-transferase (EC 2.5.1.19), encoded by Tcur_3714 or MetaCyc_GHHD_3775_MONOMER. KEGG R03460.
- H(+) + anthranilate + pyruvate + L-glutamate <=> chorismate(2-) + L-glutamine zwitterion in the intracellular. Chorismate pyruvate-lyase (amino-accepting) (EC 4.1.3.27), encoded by Tcur_2476 or MetaCyc_GHHD_64_MONOMER or MetaCyc_GHHD_2523_MONOMER. KEGG R00986.
- chorismate(2-) <=> prephenate in the intracellular. Chorismate pyruvatemutase (EC 5.4.99.5), encoded by Tcur_2829 or MetaCyc_GHHD_2882_MONOMER or MetaCyc_GHHD_2961_MONOMER. KEGG R01715.
- H2O + dioxygen + L-phenylalanine <=> NH4(+) + keto-phenylpyruvate + hydrogen peroxide in the intracellular. L-Phenylalanine:oxygen oxidoreductase (deaminating) (EC 1.4.3.2), encoded by Tcur_0190 or Tcur_1321 or Tcur_2617 or Tcur_2896. KEGG R00689.
- H(+) + H2O + dioxygen + L-tyrosine zwitterion <=> H(+) + NH4(+) + 3-(4-hydroxyphenyl)pyruvate + hydrogen peroxide in the intracellular. L-Tyrosine:oxygen oxidoreductase (deaminating) (EC 1.4.3.2), encoded by Tcur_0190 or Tcur_1321 or Tcur_2617 or Tcur_2896. KEGG R00729.
- pyruvate + L-tyrosine zwitterion <=> 3-(4-hydroxyphenyl)pyruvate + L-alanine zwitterion in the intracellular. L-tyrosine:pyruvate aminotransferase (EC 2.6.1.58), encoded by Tcur_0190 or Tcur_1321 or Tcur_2617 or Tcur_2896. KEGG R09254.
- pyruvate + L-phenylalanine <=> keto-phenylpyruvate + L-alanine zwitterion in the intracellular. L-phenylalanine:pyruvate aminotransferase (EC 2.6.1.58), encoded by Tcur_0190 or Tcur_1321 or Tcur_2617 or Tcur_2896. KEGG R00692.
- 2-oxoglutarate + L-phenylalanine <=> keto-phenylpyruvate + L-glutamate in the intracellular. L-Phenylalanine:2-oxoglutarate aminotransferase (EC 2.6.1.1, 2.6.1.24, 2.6.1.42, 2.6.1.5, 2.6.1.57, 2.6.1.58, 2.6.1.60, 2.6.1.7, 2.6.1.9), encoded by Tcur_0190 or Tcur_1321 or Tcur_2896 or Tcur_2617. KEGG R00694.
- 5,6,7,8-tetrahydrobiopterin + dioxygen + L-phenylalanine <=> H2O + D-erythro-7,8-dihydrobiopterin + L-tyrosine zwitterion in the intracellular. L-Phenylalanine,tetrahydrobiopterin:oxygen oxidoreductase (4-hydroxylating) (EC 1.14.16.1), encoded by Tcur_3717. KEGG R01795.
- H2O + L-tryptophan zwitterion <=> indole + L-serine in the intracellular. L-serine hydro-lyase (adding indole; L-tryptophan-forming) (EC 4.2.1.122, 4.2.1.20), encoded by Tcur_1671 or Tcur_2874 or Tcur_2873 or MetaCyc_GHHD_2928_MONOMER or MetaCyc_GHHD_1704_MONOMER. KEGG R00674.
- H2O + D-erythrose 4-phosphate(2-) + phosphoenolpyruvate <=> 7-phospho-2-dehydro-3-deoxy-D-arabino-heptonate + phosphate in the intracellular. Phosphoenolpyruvate:D-erythrose-4-phosphate C-(1-carboxyvinyl)transferase (phosphate hydrolysing, 2-carboxy-2-oxoethyl-forming) (EC 2.5.1.54, 4.1.2.15), encoded by Tcur_2640 or Tcur_3039 or MetaCyc_GHHD_2692_MONOMER or MetaCyc_GHHD_3093_MONOMER. KEGG R01826.
- (-)-3-dehydroquinate + phosphate <=> 7-phospho-2-dehydro-3-deoxy-D-arabino-heptonate in the intracellular. 2-Dehydro-3-deoxy-D-arabino-heptonate 7-phosphate phosphate-lyase (cyclyzing) (EC 4.2.3.4, 4.6.1.3), encoded by Tcur_2951 or MetaCyc_GHHD_3005_MONOMER. KEGG R03083.
- anthranilate + 5-phosphoribosyl diphosphate <=> diphosphate(3-) + N-(5-phosphonato-beta-D-ribosyl)anthranilate in the intracellular. N-(5-Phospho-D-ribosyl)anthranilate:pyrophosphate phosphoribosyl-transferase (EC 2.4.2.18), encoded by Tcur_3065 or MetaCyc_GHHD_3119_MONOMER. KEGG R01073.
- N-(5-phosphonato-beta-D-ribosyl)anthranilate <=> 1-(2-carboxylatophenylamino)-1-deoxy-D-ribulose 5-phosphate(3-) in the intracellular. N-(5-Phospho-beta-D-ribosyl)anthranilate ketol-isomerase (EC 5.3.1.24), encoded by Tcur_0886 or Tcur_2892 or MetaCyc_GHHD_902_MONOMER or MetaCyc_GHHD_2946_MONOMER. KEGG R03509.
- H2O + 3-Dehydroshikimate <=> (-)-3-dehydroquinate in the intracellular. 3-Dehydroquinate hydro-lyase (EC 4.2.1.10), encoded by Tcur_2950 or MetaCyc_GHHD_3004_MONOMER. KEGG R03084.